A KEGG organism pathway
Organism: Shewanella sp. WE21 (Prokaryotes > Bacteria > other Gammaproteobacteria > Shewanella)
Genes are placed on KEGG's reference pathway by orthology. The organism may not use every step.

[Reaction sequence 1]
(1) L-Glutamate => L-Glutamyl-tRNA(Glu). tRNA(Glu) + L-Glutamate + ATP <=> L-Glutamyl-tRNA(Glu) + Diphosphate + AMP (R05578, EC 6.1.1.17). Catalysed by glutamyl-tRNA synthetase: CKQ84_16250.
(2) L-Glutamyl-tRNA(Glu) => (S)-4-Amino-5-oxopentanoate. L-Glutamyl-tRNA(Glu) + NADPH + H+ <=> (S)-4-Amino-5-oxopentanoate + tRNA(Glu) + NADP+ (R04109, EC 1.2.1.70). Catalysed by glutamyl-tRNA reductase: CKQ84_03735.
(3) (S)-4-Amino-5-oxopentanoate => 5-Aminolevulinate. 5-Aminolevulinate <=> (S)-4-Amino-5-oxopentanoate (R02272, EC 5.4.3.8). Catalysed by glutamate-1-semialdehyde 2,1-aminomutase: hemL (CKQ84_01770).
(4) 5-Aminolevulinate => Porphobilinogen. 2 5-Aminolevulinate <=> Porphobilinogen + 2 H2O (R00036, EC 4.2.1.24). Catalysed by porphobilinogen synthase: CKQ84_10465, CKQ84_18040.
(5) Porphobilinogen => Hydroxymethylbilane. 4 Porphobilinogen + H2O <=> Hydroxymethylbilane + 4 Ammonia (R00084, EC 2.5.1.61). Catalysed by hydroxymethylbilane synthase: CKQ84_05580.
(6) Hydroxymethylbilane => Uroporphyrinogen III. Hydroxymethylbilane <=> Uroporphyrinogen III + H2O (R03165, EC 4.2.1.75). Catalysed by uroporphyrinogen-III synthase: CKQ84_05585.
(7) Uroporphyrinogen III => Coproporphyrinogen III. Uroporphyrinogen III <=> Coproporphyrinogen III + 4 CO2 (R03197, EC 4.1.1.37). Catalysed by uroporphyrinogen decarboxylase: CKQ84_05285.
(8) Coproporphyrinogen III => Protoporphyrinogen IX. Coproporphyrinogen III + Oxygen <=> Protoporphyrinogen IX + 2 CO2 + 2 H2O (R03220, EC 1.3.3.3). Catalysed by coproporphyrinogen III oxidase: CKQ84_07910. Alternatively: Coproporphyrinogen III + 2 S-Adenosyl-L-methionine <=> Protoporphyrinogen IX + 2 CO2 + 2 L-Methionine + 2 5'-Deoxyadenosine (R06895, EC 1.3.98.3). Catalysed by oxygen-independent coproporphyrinogen III oxidase: hemN (CKQ84_07480).
(9) Protoporphyrinogen IX => Protoporphyrin. Protoporphyrinogen IX + 3 Quinone <=> Protoporphyrin + 3 Hydroquinone (R09489, EC 1.3.5.3). Catalysed by menaquinone-dependent protoporphyrinogen oxidase: CKQ84_07845, CKQ84_07855, CKQ84_12780.
(10) Protoporphyrin => Heme. Protoporphyrin + Fe2+ <=> Heme + 2 H+ (R00310, EC 4.98.1.1). Catalysed by protoporphyrin/coproporphyrin ferrochelatase: CKQ84_14925, CKQ84_17675.

[Reaction sequence 2 (genes listed for only part of it)]
(1) Cob(II)yrinate a,c diamide => Adenosyl cobyrinate a,c diamide. 2 ATP + 2 Cob(II)yrinate a,c diamide + [Reduced NADPH---hemoprotein reductase] <=> 2 Triphosphate + 2 Adenosyl cobyrinate a,c diamide + [Oxidized NADPH---hemoprotein reductase] (R12184, EC 2.5.1.17). Catalysed by cob(I)alamin adenosyltransferase: cobO (CKQ84_12975).
(2) Adenosyl cobyrinate a,c diamide => Adenosyl cobyrinate hexaamide. Reaction R05225. No gene is listed for this step.
(3) Adenosyl cobyrinate hexaamide => Adenosyl cobinamide. ATP + Adenosyl cobyrinate hexaamide + (R)-1-Aminopropan-2-ol <=> ADP + Orthophosphate + Adenosyl cobinamide (R07302, EC 6.3.1.10). Catalysed by adenosylcobinamide-phosphate synthase: CKQ84_01695.
(4) Adenosyl cobinamide => Adenosyl cobinamide phosphate. Adenosyl cobinamide + ATP <=> Adenosyl cobinamide phosphate + ADP (R05221, EC 2.7.1.156). Catalysed by adenosylcobinamide kinase / adenosylcobinamide-phosphate guanylyltransferase: CKQ84_12965. Alternatively: Adenosyl cobinamide + GTP <=> Adenosyl cobinamide phosphate + GDP (R06558, EC 2.7.1.156). Catalysed by adenosylcobinamide kinase / adenosylcobinamide-phosphate guanylyltransferase: CKQ84_12965.
* Alternative to steps 3-4: Adenosyl cobyrinate hexaamide => Adenosyl cobinamide phosphate. Adenosyl cobyrinate hexaamide + D-1-Aminopropan-2-ol O-phosphate + ATP <=> Adenosyl cobinamide phosphate + ADP + Orthophosphate (R06529, EC 6.3.1.10). Catalysed by adenosylcobinamide-phosphate synthase: CKQ84_01695.
(5) Adenosyl cobinamide phosphate => Adenosine-GDP-cobinamide. Adenosyl cobinamide phosphate + GTP <=> Adenosine-GDP-cobinamide + Diphosphate (R05222, EC 2.7.7.62). Catalysed by adenosylcobinamide kinase / adenosylcobinamide-phosphate guanylyltransferase: CKQ84_12965.
(6) New starting compound: Dimethylbenzimidazole => N1-(5-Phospho-alpha-D-ribosyl)-5,6-dimethylbenzimidazole. Nicotinate D-ribonucleotide + Dimethylbenzimidazole <=> Nicotinate + N1-(5-Phospho-alpha-D-ribosyl)-5,6-dimethylbenzimidazole + H+ (R04148, EC 2.4.2.21). Catalysed by nicotinate-nucleotide--dimethylbenzimidazole phosphoribosyltransferase: cobT (CKQ84_12955).
(7) N1-(5-Phospho-alpha-D-ribosyl)-5,6-dimethylbenzimidazole => alpha-Ribazole. N1-(5-Phospho-alpha-D-ribosyl)-5,6-dimethylbenzimidazole + H2O <=> alpha-Ribazole + Orthophosphate (R04594, EC 3.1.3.73). Catalysed by alpha-ribazole phosphatase: CKQ84_12940.
(8) Adenosine-GDP-cobinamide + alpha-Ribazole => Cobamide coenzyme. Cobamide coenzyme + GMP <=> Adenosine-GDP-cobinamide + alpha-Ribazole (R05223, EC 2.7.8.26). Catalysed by adenosylcobinamide-GDP ribazoletransferase: CKQ84_12960.

[Reaction sequence 3 (genes listed for only part of it)]
(1) L-Glutamyl-tRNA(Glu) => (S)-4-Amino-5-oxopentanoate. Reaction R04109 (CKQ84_03735), as in step 2 of reaction sequence 1.
(2) (S)-4-Amino-5-oxopentanoate => 5-Aminolevulinate. Reaction R02272 (hemL), as in step 3 of reaction sequence 1.
(3) 5-Aminolevulinate => Porphobilinogen. Reaction R00036 (CKQ84_10465, CKQ84_18040), as in step 4 of reaction sequence 1.
(4) Porphobilinogen => Hydroxymethylbilane. Reaction R00084 (CKQ84_05580), as in step 5 of reaction sequence 1.
(5) Hydroxymethylbilane => Uroporphyrinogen III. Reaction R03165 (CKQ84_05585), as in step 6 of reaction sequence 1.
(6) Uroporphyrinogen III => Precorrin 2. 2 S-Adenosyl-L-methionine + Uroporphyrinogen III <=> 2 S-Adenosyl-L-homocysteine + Precorrin 2 (R03194, EC 2.1.1.107). Catalysed by uroporphyrin-III C-methyltransferase: cobA (CKQ84_12745); uroporphyrin-III C-methyltransferase: CKQ84_05590.
(7) Precorrin 2 => Sirohydrochlorin. Precorrin 2 + NAD+ <=> Sirohydrochlorin + NADH + H+ (R03947, EC 1.3.1.76). Catalysed by precorrin-2 dehydrogenase: CKQ84_16400.
(8) Sirohydrochlorin => Siroheme. Reaction R02864. No gene is listed for this step.

[Further reactions]
* Coproporphyrin III => Fe-coproporphyrin III. Fe-coproporphyrin III + 2 H+ <=> Coproporphyrin III + Fe2+ (R11329, EC 4.99.1.9). Catalysed by protoporphyrin/coproporphyrin ferrochelatase: CKQ84_14925, CKQ84_17675.
* Cob(I)yrinate a,c diamide => Adenosyl cobyrinate a,c diamide. Cob(I)yrinate a,c diamide + ATP <=> Adenosyl cobyrinate a,c diamide + Triphosphate (R05220, EC 2.5.1.17). Catalysed by cob(I)alamin adenosyltransferase: cobO.
* Uroporphyrinogen I => Coproporphyrinogen I. Uroporphyrinogen I <=> Coproporphyrinogen I + 4 CO2 (R04972, EC 4.1.1.37). Catalysed by uroporphyrinogen decarboxylase: CKQ84_05285.
* Fe2+ => Fe3+. Oxygen + 4 Fe2+ + 4 H+ <=> 4 Fe3+ + 2 H2O (R00078, EC 1.16.3.1). Catalysed by bacterioferritin: bfr (CKQ84_02775), bfr (CKQ84_02780).
* Heme => Heme O. Heme + H2O + trans,trans-Farnesyl diphosphate <=> Heme O + Diphosphate (R07411, EC 2.5.1.141). Catalysed by heme o synthase: CKQ84_06820, CKQ84_07035.
* Heme O => Heme A. Heme O + H2O + 2 Acceptor <=> Heme A + 2 Reduced acceptor (R07412, EC 1.17.99.9). Catalysed by heme a synthase: CKQ84_06815.
* Heme => Biliverdin-IX-delta + Fe2+. Heme + 3 Reduced acceptor + 3 Oxygen <=> Biliverdin-IX-delta + CO + Fe2+ + 3 Acceptor + 3 H2O (R11816, EC 1.14.99.58). Catalysed by heme oxygenase (biliverdin-IX-beta and delta-forming): hutZ (CKQ84_02680).
* Heme => Biliverdin-IX-beta + Fe2+. Heme + 3 Reduced acceptor + 3 Oxygen <=> Biliverdin-IX-beta + CO + Fe2+ + 3 Acceptor + 3 H2O (R11817, EC 1.14.99.58). Catalysed by heme oxygenase (biliverdin-IX-beta and delta-forming): hutZ.
* Cob(I)alamin => Cobamide coenzyme. ATP + Cob(I)alamin <=> Triphosphate + Cobamide coenzyme (R01492, EC 2.5.1.17). Catalysed by cob(I)alamin adenosyltransferase: cobO.
* Cobinamide => Adenosyl cobinamide. ATP + Cobinamide <=> Triphosphate + Adenosyl cobinamide (R07268, EC 2.5.1.17). Catalysed by cob(I)alamin adenosyltransferase: cobO.

[Compounds on the reference map, across all species]
L-Glutamate; Heme; Glycine; L-Threonine; Cobamide coenzyme; 5-Aminolevulinate; Bilirubin; Biliverdin; Cytochrome c; Cob(II)alamin; Siroheme; Cob(I)alamin; Porphobilinogen; Aquacob(III)alamin; Hydroxymethylbilane; Uroporphyrinogen III; Protoporphyrinogen IX; Hemoglobin; Chlorophyllide; Protoporphyrin; Precorrin 2; Uroporphyrin III; 4,5-Dioxopentanoate; Cyanocobalamin; Protochlorophyllide; L-Glutamyl-tRNA(Glu); Transferrin[Fe(II)]2; Dimethylbenzimidazole; Transferrin[Fe(III)]2; (R)-1-Aminopropan-2-ol; Coproporphyrinogen III; Aminoimidazole ribotide; Magnesium protoporphyrin; (S)-4-Amino-5-oxopentanoate; D-1-Aminopropan-2-ol O-phosphate; Magnesium protoporphyrin monomethyl ester; N1-(5-Phospho-alpha-D-ribosyl)-5,6-dimethylbenzimidazole; Chlorophyll a; Chlorophyll b; Uroporphyrinogen I; Uroporphyrin I; Coproporphyrinogen I; Coproporphyrin I; Coproporphyrin III; Precorrin 3A; Cobyrinate; Cobinamide; alpha-Ribazole; Coenzyme F430; Sirohydrochlorin; Apoferritin; Apotransferrin; Oxyhemoglobin; Myoglobin; Cytochrome a; Catalase; Peroxidase; (3Z)-Phycocyanobilin; Bilirubin beta-diglucuronide; L-Urobilinogen; I-Urobilinogen; D-Urobilinogen; L-Urobilin; Urobilin; D-Urobilin; Pheophytin a; Bacteriopheophytin; (3Z)-Phycoerythrobilin; (3Z)-Phytochromobilin; Precorrin 6Y; Precorrin 6X; Hydrogenobyrinate; Precorrin 3B; Precorrin 4; Precorrin 8X; Precorrin 5; Hydrogenobyrinate a,c diamide; Cob(II)yrinate a,c diamide; Cob(I)yrinate a,c diamide; Adenosyl cobyrinate a,c diamide; Adenosyl cobyrinate hexaamide; Adenosyl cobinamide; Adenosyl cobinamide phosphate; Adenosine-GDP-cobinamide; Bacteriochlorophyll a; Bacteriochlorophyll b; Cobalt-sirohydrochlorin; Cobalt-precorrin 4; Cobalt-precorrin 6; Cobalt-dihydro-precorrin 6; Cobalt-precorrin 8; 15,16-Dihydrobiliverdin; 13(1)-Hydroxy-magnesium-protoporphyrin IX 13-monomethyl ester; 13(1)-Oxo-magnesium-protoporphyrin IX 13-monomethyl ester; Divinylprotochlorophyllide; Divinyl chlorophyllide a; Divinylchlorophyll a; Zn-Bacteriochlorophyll a; L-Threonine O-3-phosphate; Fe2+; Fe3+; Heme A; Heme O; Cobalt-precorrin 5A; Cobalt-precorrin 5B; Cobalt-precorrin 7; 7(1)-Hydroxychlorophyllide a; Chlorophyllide b; Cobalt-factor III; Pheophorbide a; Red chlorophyll catabolite; Pyropheophorbide a; Primary fluorescent chlorophyll catabolite; 7(1)-Hydroxychlorophyll a; 3-Vinylbacteriochlorophyllide a; 3-Hydroxyethylbacteriochlorophyllide a; 3-Hydroxyethylchlorophyllide a; Bacteriochlorophyllide a; Bacteriochlorophyllide b; 8-Ethyl-12-methyl-3-vinylbacteriochlorophyllide d; Bacteriochlorophyllide d; Bacteriochlorophyllide c; Bacteriochlorophyll d; Bacteriochlorophyll c; Ferritin; 5-Oxo-delta-bilirubin; Geranylgeranyl bacteriochlorophyllide a; Fe-coproporphyrin III; 8,12-Diethyl-3-vinylbacteriochlorophyllide d; 12-Ethyl-8-propyl-3-vinylbacteriochlorophyllide d; 12-Ethyl-8-isobutyl-3-vinylbacteriochlorophyllide d; 8-Ethyl-12-methylbacteriochlorophyllide d; 8,12-Diethylbacteriochlorophyllide d; 12-Ethyl-8-propylbacteriochlorophyllide d; 12-Ethyl-8-isobutylbacteriochlorophyllide d; Geranylgeranyl bacteriochlorophyllide b; Nickel-sirohydrochlorin; Nickel-sirohydrochlorin a,c-diamide; 15,17(3)-Seco-F430-17(3)-acid; Bacteriochlorophyllide e; Biliverdin-IX-delta; Biliverdin-IX-beta; 5-Hydroxybenzimidazole; 12,18-Didecarboxysiroheme; Dihydro-heme d1; Heme d1; 5-Methoxybenzimidazole; 5-Methoxy-6-methylbenzimidazole

This pathway is Porphyrin metabolism - Shewanella sp. WE21.
KEGG pathway shew00860
Class: Metabolism > Metabolism of cofactors and vitamins

Porphyrins are a group of chemical compounds with the backbone ring structure consisting of four linked pyrrole units. Metal complexes of porphyrins, as well as those of corrinoids with the one-carbon shorter ring structure, play important biological roles. They include iron-containing heme, magnesium-containing chlorophyll, nickel-containing coenzyme F430 and cobalt-containing cobamide (such as vitamin B12 coenzyme) as shown in this map.

[Modules complete in this genome]
* Heme biosynthesis, plants and bacteria, glutamate => heme (M00121)

[Related pathways]
* Purine metabolism; Alanine, aspartate and glutamate metabolism; Glycine, serine and threonine metabolism; Riboflavin metabolism
